AGORA2 Escherichia coli BCE032 MS 12: Fluorobenzoate degradation
Organism: Escherichia coli BCE032 MS 12
3 reactions and 1 gene.

1. 3-fluorocyclohexadiene-cis,cis-1,2-diol-1-carboxylate:NAD+oxidoreductase (decarboxylating)
   3-Fluorocyclohexadiene-cis,cis-1,2-diol-1-carboxylate + NAD+ -> 3-Fluorocatechol + CO2 + NADH  (cytosol)
   Genes: WP_000347642.1

2. 4-fluorocyclohexadiene-cis,cis-1,2-diol-1-carboxylate:NAD+oxidoreductase (decarboxylating)
   4-Fluorocyclohexadiene-cis,cis-1,2-diol-1-carboxylate + NAD+ <-> 4-Fluorocatechol + CO2 + NADH  (cytosol)
   Genes: WP_000347642.1

3. 5-Fluorocyclohexadiene-cis,cis-1,2-diol-1-carboxylate:NAD+oxidoreductase (decarboxylating)
   5-Fluorocyclohexadiene-cis,cis-1,2-diol-1-carboxylate + NAD+ <-> 4-Fluorocatechol + CO2 + NADH  (cytosol)
   Genes: WP_000347642.1